One subsystem of iCAC490 (Fxe/biomodels), a genome-scale metabolic model of Clostridium acetobutylicum ATCC 824: 8 reactions and 6 genes.

1. (S)-malate:NAD+ oxidoreductase, EC 1.1.1.37
   NADH + Oxaloacetate + 1.01 H+ -> NAD+ + (S)-Malate  (cytoplasm)
   Genes: CAC0566

2. (S)-malate hydro-lyase (fumarate-forming), EC 4.2.1.2
   (S)-Malate -> H2O + 0.01 H+ + Fumarate  (cytoplasm)
   Genes: CAC3090|CAC3091

3. citrate hydroxymutase, EC 4.2.1.3
   Citrate -> Isocitrate  (cytoplasm)
   Genes: CAC0971

4. Isocitrate:NAD+ oxidoreductase (decarboxylating), EC 1.1.1.41, 1.1.1.286
   NAD+ + Isocitrate -> NADH + CO2 + 2-Oxoglutarate + 0.02 H+  (cytoplasm)
   Genes: CAC0972

5. 2-oxoglutarate:ferredoxin oxidoreductase (decarboxylating), EC 1.2.7.3
   CoA + 2-Oxoglutarate + Oxidized ferredoxin -> CO2 + H+ + Succinyl-CoA + Reduced ferredoxin  (cytoplasm)
   Genes: CAC2458|CAC2459

6. 6-(2-Amino-2-carboxyethyl)-7,8-dioxo-7,8-dihydroquinoline-2,4-, EC 1.2.7.-
   Succinyl-CoA + Oxidized ferredoxin -> CoA + Succinate + 2.96 H+ + Reduced ferredoxin  (cytoplasm)
   Genes: CAC2229

7. citrate hydro-lyase (cis-aconitate-forming), EC 4.2.1.3, 4.2.1.4
   0.01 H+ + Citrate -> H2O + cis-Aconitate  (cytoplasm)
   Genes: CAC0971

8. isocitrate hydro-lyase (cis-aconitate-forming), EC 4.2.1.3
   H2O + cis-Aconitate -> 0.01 H+ + Isocitrate  (cytoplasm)
   Genes: CAC0971

Subsystem: Citrate Cycle (TCA Cycle)